cutin biosynthesis in an organism or community that the file does not name
Subsystem of Clostridium_sp_M62 (aitorres2/Analysis-of-Metabolic-Interactions-in-a-Synthetic-Consortium-Including-Butyrogenic-Gut-Microbes), a genome-scale metabolic model of an organism or community that the file does not name. It holds 33 reactions.

- ATP + CoA + Butyrate => PPi + H+ + AMP + Butyryl-CoA in the cytosol. Butanoate:CoA ligase (AMP-forming) (EC 6.2.1.3), no gene assigned.
- ATP + CoA + Palmitate => PPi + H+ + AMP + Palmitoyl-CoA in the cytosol. Palmitate:CoA ligase (AMP-forming) (EC 6.2.1.3), no gene assigned.
- ATP + CoA + fa1 => PPi + AMP + fa1coa in the cytosol. FACOAL140(ISO) (EC 6.2.1.3), no gene assigned.
- ATP + CoA + fa4 => PPi + AMP + fa4coa in the cytosol. FACOAL150(anteiso) (EC 6.2.1.3), no gene assigned.
- ATP + CoA + fa3 => PPi + AMP + fa3coa in the cytosol. FACOAL150(ISO) (EC 6.2.1.3), no gene assigned.
- ATP + CoA + fa6 => PPi + AMP + fa6coa in the cytosol. FACOAL160(ISO) (EC 6.2.1.3), no gene assigned.
- ATP + CoA + fa12 => PPi + AMP + fa12coa in the cytosol. FACOAL170(anteiso) (EC 6.2.1.3), no gene assigned.
- ATP + CoA + fa11 => PPi + AMP + fa11coa in the cytosol. FACOAL170(ISO) (EC 6.2.1.3), no gene assigned.
- ATP + CoA + Myristic acid => PPi + H+ + AMP + Myristoyl-CoA in the cytosol. acyl-coenzyme A ligase (EC 6.2.1.3), no gene assigned.
- ATP [cytosol] + CoA [cytosol] + H+ [extracellular space] + Decanoate [extracellular space] => PPi [cytosol] + 2 H+ [cytosol] + AMP [cytosol] + Decanoyl-CoA [cytosol]. fatty-acid-CoA ligase (decanoate transport via vectoral Co-A coupling) (EC 6.2.1.3), no gene assigned.
- ATP [cytosol] + CoA [cytosol] + H+ [extracellular space] + ddca [extracellular space] => PPi [cytosol] + 2 H+ [cytosol] + AMP [cytosol] + Lauroyl-CoA [cytosol]. fatty-acid-CoA ligase (dodecanoate transport via vectoral Co-A coupling) (EC 6.2.1.3), no gene assigned.
- ATP [cytosol] + CoA [cytosol] + H+ [extracellular space] + Myristic acid [extracellular space] => PPi [cytosol] + 2 H+ [cytosol] + AMP [cytosol] + Myristoyl-CoA [cytosol]. fatty-acid-CoA ligase (tetradecanoate transport via vectoral Co-A coupling) (EC 6.2.1.3), no gene assigned.
- ATP [cytosol] + CoA [cytosol] + H+ [extracellular space] + tetradecenoate [extracellular space] => PPi [cytosol] + H+ [cytosol] + AMP [cytosol] + Tetradecenoyl-CoA [cytosol]. fatty-acid-CoA ligase (tetradecenoate transport via vectoral Co-A coupling) (EC 6.2.1.3), no gene assigned.
- ATP [cytosol] + CoA [cytosol] + H+ [extracellular space] + Palmitate [extracellular space] => PPi [cytosol] + 2 H+ [cytosol] + AMP [cytosol] + Palmitoyl-CoA [cytosol]. fatty-acid-CoA ligase (hexadecanoate transport via vectoral Co-A coupling) (EC 6.2.1.3), no gene assigned.
- ATP [cytosol] + CoA [cytosol] + H+ [extracellular space] + hexadecenoate [extracellular space] => PPi [cytosol] + H+ [cytosol] + AMP [cytosol] + Hexadecenoyl-CoA [cytosol]. fatty-acid-CoA ligase (hexadecenoate transport via vectoral Co-A coupling) (EC 6.2.1.3), no gene assigned.
- ATP [cytosol] + CoA [cytosol] + H+ [extracellular space] + ocdca [extracellular space] => PPi [cytosol] + 2 H+ [cytosol] + AMP [cytosol] + strcoa [cytosol]. fatty-acid-CoA ligase (octadecanoate transport via vectoral Co-A coupling) (EC 6.2.1.3), no gene assigned.
- ATP [cytosol] + CoA [cytosol] + H+ [extracellular space] + octadecenoate [extracellular space] => PPi [cytosol] + H+ [cytosol] + AMP [cytosol] + Octadecenoyl-CoA [cytosol]. fatty-acid-CoA ligase (octadecenoate transport via vectoral Co-A coupling) (EC 6.2.1.3), no gene assigned.
- ATP [cytosol] + CoA [cytosol] + H+ [extracellular space] + Hexanoate [extracellular space] => PPi [cytosol] + 2 H+ [cytosol] + AMP [cytosol] + Hexanoyl-CoA [cytosol]. fatty-acid-CoA ligase (hexanoate transport via vectoral Co-A coupling) (EC 6.2.1.3), no gene assigned.
- ATP [cytosol] + CoA [cytosol] + H+ [extracellular space] + octanoate [extracellular space] => PPi [cytosol] + 2 H+ [cytosol] + AMP [cytosol] + Octanoyl-CoA [cytosol]. fatty-acid-CoA ligase (octanoate transport via vectoral Co-A coupling) (EC 6.2.1.3), no gene assigned.
- ATP + CoA + octanoate => PPi + H+ + AMP + Octanoyl-CoA in the cytosol. octanoyl-CoA ligase (EC 6.2.1.3), no gene assigned.
- ATP + CoA + octadecynoate => PPi + AMP + Octadecynoyl-CoA in the cytosol. fatty-acid--CoA ligase (octadecynoate) (EC 6.2.1.3), no gene assigned.
- ATP + CoA + ocdca => PPi + H+ + AMP + strcoa in the cytosol. acyl-coenzyme A ligase (EC 6.2.1.3), no gene assigned.
- ATP + CoA + ddca => PPi + H+ + AMP + Lauroyl-CoA in the cytosol. acyl-coenzyme A ligase (EC 6.2.1.3), no gene assigned.
- ATP + CoA + Decanoate => PPi + H+ + AMP + Decanoyl-CoA in the cytosol. fatty-acid--CoA ligase (decanoate), peroxisomal (EC 6.2.1.3), no gene assigned.
- ATP + CoA + Fatty acid (Iso-C16:1) <=> PPi + H+ + AMP + Iso-C16:1 CoA in the cytosol. fatty-acid--CoA ligase (Iso-C16:1) (EC 6.2.1.3), no gene assigned.
- ATP + CoA + Fatty acid (Anteiso-C17:1) <=> PPi + H+ + AMP + Anteiso-C17:1 CoA in the cytosol. fatty-acid--CoA ligase (anteiso-C17:1) (EC 6.2.1.3), no gene assigned.
- ATP + CoA + Fatty acid (Iso-C17:1) <=> PPi + H+ + AMP + Iso-C17:1 CoA in the cytosol. fatty-acid--CoA ligase (Iso-C17:1) (EC 6.2.1.3), no gene assigned.
- ATP + CoA + fa1 => PPi + AMP + Iso-C14:0 CoA in the cytosol. fatty-acid--CoA ligase (Iso-C14:0) (EC 6.2.1.3), no gene assigned.
- ATP + CoA + fa4 => PPi + AMP + Anteiso-C15:0 CoA in the cytosol. fatty-acid--CoA ligase (anteiso-C15:0) (EC 6.2.1.3), no gene assigned.
- ATP + CoA + fa3 => PPi + AMP + Iso-C15:0 CoA in the cytosol. fatty-acid--CoA ligase (Iso-C15:0) (EC 6.2.1.3), no gene assigned.
- ATP + CoA + fa6 => PPi + AMP + Iso-C16:0 CoA in the cytosol. fatty-acid--CoA ligase (Iso-C16:0) (EC 6.2.1.3), no gene assigned.
- ATP + CoA + fa11 => PPi + AMP + Iso-C17:0 CoA in the cytosol. fatty-acid--CoA ligase (Iso-C17:0) (EC 6.2.1.3), no gene assigned.
- ATP + CoA + Oleate => PPi + H+ + AMP + cis-octadec-9-enoyl-coa in the cytosol. acyl coa transferase (c18:1(c9)) (EC 6.2.1.3), no gene assigned.